Glycerophospholipid metabolism in Lactiplantibacillus plantarum
Subsystem of Lactobacillus plantarum strain RI-266 (Tjmoutinho/Lactobacillus), a genome-scale metabolic model of Lactiplantibacillus plantarum. It holds 10 reactions and 10 genes.
The model file names no subsystems; reactions are grouped by the subsystem or pathway that their identifiers have in BiGG, VMH, KEGG or MetaCyc, so a group may be only a fragment of its pathway.

reaction | equation | compartment | EC | gene rule | PMID
sn-Glycero-3-phosphocholine glycerophosphohydrolase | H2O + Glycerophosphocholine => H+ + Glycerol-3-phosphate + Choline | cytosol | 3.1.4.2, 3.1.4.46 | 1590_._371_._peg_._2588 or 1590_._371_._peg_._2982 or 1590_._371_._peg_._606 | -
sn-Glycerol-3-phosphate:oxygen 2-oxidoreductase | O2 + Glycerol-3-phosphate => H2O2 + Glycerone-phosphate | cytosol | 1.1.3.21 | 1590_._371_._peg_._1075 | -
sn-Glycerol-3-phosphate:NADP+ 2-oxidoreductase | NADP + Glycerol-3-phosphate <=> NADPH + H+ + Glycerone-phosphate | cytosol | 1.1.1.94 | 1590_._371_._peg_._63 or 1590_._371_._peg_._63 | -
sn-Glycerol-3-phosphate:NAD+ 2-oxidoreductase | NAD + Glycerol-3-phosphate <=> NADH + H+ + Glycerone-phosphate | cytosol | 1.1.1.8, 1.1.1.94 | 1590_._371_._peg_._63 or 1590_._371_._peg_._63 | -
Acyl-CoA:glycerone-phosphate O-acyltransferase | Glycerone-phosphate + Acyl-CoA <=> CoA + Acylglycerone phosphate | cytosol | 2.3.1.42 | 1590_._371_._peg_._644 | -
sn-Glycero-3-phosphoethanolamine glycerophosphohydrolase | H2O + Glycerophosphoethanolamine <=> H+ + Glycerol-3-phosphate + Aminoethanol | cytosol | 3.1.4.2, 3.1.4.46 | 1590_._371_._peg_._2588 or 1590_._371_._peg_._2982 or 1590_._371_._peg_._606 | -
CTP:sn-glycerol-3-phosphate cytidylyltransferase | CTP + Glycerol-3-phosphate <=> PPi + CDPglycerol | cytosol | 2.7.7.39 | 1590_._371_._peg_._1505 | -
ethanolamine ammonia-lyase (acetaldehyde-forming) | Aminoethanol <=> NH3 + Acetaldehyde | cytosol | 4.3.1.7 | 1590_._371_._peg_._2095 | -
ATP:choline phosphotransferase | ATP + Choline <=> ADP + H+ + Phosphocholine | cytosol | 2.7.1.32 | 1590_._371_._peg_._2442 | -
CTP:ethanolamine-phosphate cytidylyltransferase | CTP + Phosphoethanolamine <=> PPi + CDPethanolamine | cytosol | 2.7.7.14 | 1590_._371_._peg_._2630 | -